One subsystem of Sco4_ver4 (Streptomyces_coelicolor-GEM), a genome-scale metabolic model of Streptomyces coelicolor A3(2): 3 reactions and 8 genes.

1. 2-hydroxy-5-carboxymethylmuconate semialdehyde dehydrogenase, EC 1.2.1.60
   H2O + Nicotinamide adenine dinucleotide + 2-hydroxy-5-carboxymethylmuconate semialdehyde => 2 H+ + Nicotinamide adenine dinucleotide - reduced + 5-carboxymethyl-2-hydroxymuconate  (cytoplasm)
   Genes: SCO1612 or SCO1706 or SCO4913 or SCO5666 or SCO7139

2. 5-carboxymethyl-2-hydroxymuconate isomerase, EC 5.3.3.10
   5-carboxymethyl-2-hydroxymuconate => (3E,5R)-5-carboxy-2-oxohept-3-enedioate  (cytoplasm)
   Genes: SCO2225

3. 2-hydroxyhepta-2,4-dienedioate hydratase, EC 4.2.1.163
   H2O + (4Z)-2-oxohept-4-enedioate => (4S)-4-hydroxy-2-oxoheptanedioate  (cytoplasm)
   Genes: SCP1.299 or SCP1.55c

Subsystem: 4-hydroxyphenylacetate degradation